methylaspartate cycle in an organism or community that the file does not name
Subsystem of ccme_p (ZOROLOLO/Chroococcidiopsis_GEM), a genome-scale metabolic model of an organism or community that the file does not name. It holds 28 reactions and 11 genes.

1. L-Glutamate:NAD+ oxidoreductase (deaminating), EC 1.4.1.3
   H2O + NAD + L-Glutamate <-> H+ + NH3 + NADH + 2-Oxoglutarate  (cytosol)
   Genes: NZ_CP083761_1_5183

2. (S)-malate:NAD+ oxidoreductase, EC 1.1.1.37
   NAD + L-Malate <-> H+ + NADH + Oxaloacetate  (cytosol)
   Genes: NZ_CP083761_1_2818

3. acetyl-CoA:oxaloacetate C-acetyltransferase (thioester-hydrolysing), EC 2.3.3.3, 2.3.3.16, 2.3.3.1
   H2O + Acetyl-CoA + Oxaloacetate -> H+ + CoA + Citrate  (cytosol)
   Genes: NZ_CP083761_1_1704

4. citrate hydroxymutase, EC 4.2.1.3
   Citrate <-> Isocitrate  (cytosol)
   Genes: NZ_CP083761_1_2860 or NZ_CP083761_1_706

5. Isocitrate:NADP+ oxidoreductase (decarboxylating), EC 1.1.1.42
   NADP + Isocitrate -> CO2 + NADPH + 2-Oxoglutarate  (cytosol)
   Genes: NZ_CP083761_1_91

6. Isocitrate:NADP+ oxidoreductase (decarboxylating), EC 1.1.1.42
   NADP + Isocitrate <-> H+ + NADPH + Oxalosuccinate  (cytosol)
   Genes: NZ_CP083761_1_91

7. oxalosuccinate carboxy-lyase (2-oxoglutarate-forming), EC 1.1.1.42
   H+ + Oxalosuccinate -> CO2 + 2-Oxoglutarate  (cytosol)
   Genes: NZ_CP083761_1_91

8. Isocitrate:NADP+ oxidoreductase, EC 1.1.1.42
   NADP + D-threo-Isocitric acid <-> H+ + NADPH + Oxalosuccinate  (cytosol)
   Genes: NZ_CP083761_1_91

9. Isocitrate:NADP+ oxidoreductase, EC 1.1.1.42
   NADP + D-erythro-Isocitric acid <-> H+ + NADPH + Oxalosuccinate  (cytosol)
   Genes: NZ_CP083761_1_91

10. isocitrate hydro-lyase (cis-aconitate-forming), EC 4.2.1.3
   Isocitrate <-> H2O + cis-Aconitate  (cytosol)
   Genes: NZ_CP083761_1_2860 or NZ_CP083761_1_706

11. citrate hydro-lyase (cis-aconitate-forming), EC 4.2.1.3
   Citrate <-> H2O + cis-Aconitate  (cytosol)
   Genes: NZ_CP083761_1_2860 or NZ_CP083761_1_706

12. isocitrate hydro-lyase (cis-aconitate-forming), EC 4.2.1.3
   D-threo-Isocitric acid <-> H2O + cis-Aconitate  (cytosol)
   Genes: NZ_CP083761_1_2860 or NZ_CP083761_1_706

13. isocitrate hydro-lyase (cis-aconitate-forming), EC 4.2.1.3
   D-erythro-Isocitric acid <-> H2O + cis-Aconitate  (cytosol)
   Genes: NZ_CP083761_1_2860 or NZ_CP083761_1_706

14. citrate hydroxymutase, EC 4.2.1.3
   Citrate <-> D-threo-Isocitric acid  (cytosol)
   Genes: NZ_CP083761_1_2860 or NZ_CP083761_1_706

15. Isocitrate:NADP+ oxidoreductase (decarboxylating), EC 1.1.1.42
   NADP + D-threo-Isocitric acid -> CO2 + NADPH + 2-Oxoglutarate  (cytosol)
   Genes: NZ_CP083761_1_91

16. citrate hydroxymutase, EC 4.2.1.3
   Citrate <-> D-erythro-Isocitric acid  (cytosol)
   Genes: NZ_CP083761_1_2860 or NZ_CP083761_1_706

17. Isocitrate:NADP+ oxidoreductase (decarboxylating), EC 1.1.1.42
   NADP + D-erythro-Isocitric acid -> CO2 + NADPH + 2-Oxoglutarate  (cytosol)
   Genes: NZ_CP083761_1_91

18. (S)-malate hydro-lyase (fumarate-forming), EC 4.2.1.2
   L-Malate <-> H2O + Fumarate  (cytosol)
   Genes: NZ_CP083761_1_5305

19. fumarate reductase, EC 1.3.5.1
   Fumarate + Menaquinol 8 -> Succinate + Menaquinone 8  (cytosol)
   Genes: NZ_CP083761_1_1651 or NZ_CP083761_1_4861

20. Succinate:CoA ligase (ADP-forming), EC 6.2.1.5
   ATP + CoA + Succinate <-> Phosphate + ADP + Succinyl-CoA  (cytosol)
   Genes: NZ_CP083761_1_453 and NZ_CP083761_1_454

21. fumarate reductase complex (i.e. FRD, involved in anaerobic respiration, repressed in aerobic respiration), EC 1.3.5.1
   Succinate + Ubiquinone-8 -> Fumarate + Ubiquinol-8  (cytosol)
   Genes: NZ_CP083761_1_1651 or NZ_CP083761_1_4861

22. fumarate reductase, EC 1.3.5.1
   Fumarate + 2-Demethylmenaquinol 8 -> Succinate + 2-Demethylmenaquinone 8  (cytosol)
   Genes: NZ_CP083761_1_1651 or NZ_CP083761_1_4861

23. Succinic dehydrogenase, EC 1.3.5.1
   Succinate + Ubiquinone-6 -> Fumarate + Ubiquinol-6  (cytosol)
   Genes: NZ_CP083761_1_1651 or NZ_CP083761_1_4861

24. fumarate reductase, EC 1.3.5.1
   Fumarate + Menaquinol6 -> Succinate + Menaquinone6  (cytosol)
   Genes: NZ_CP083761_1_1651 or NZ_CP083761_1_4861

25. succinate dehydrogenase (menaquinol 7:0 proton), EC 1.3.5.1
   Fumarate [cytosol] + mql7 [extracellular space] <-> Succinate [cytosol] + Menaquinone 7 [extracellular space]
   Genes: NZ_CP083761_1_1651 or NZ_CP083761_1_4861

26. succinate dehydrogenase (methylmenaquinol 7: 0proton), EC 1.3.5.1
   Fumarate [cytosol] + methymenaquinol 7 [extracellular space] -> Succinate [cytosol] + methylmenaquinone 7 [extracellular space]
   Genes: NZ_CP083761_1_1651 or NZ_CP083761_1_4861

27. Itaconate:CoA ligase (ADP-forming), EC 6.2.1.5
   H+ + ATP + CoA + Itaconate <-> Phosphate + ADP + Itaconyl-CoA  (cytosol)
   Genes: NZ_CP083761_1_453 and NZ_CP083761_1_454

28. 3-(3,5-Diiodo-4-hydroxyphenyl)lactate:NAD+ oxidoreductase, EC 1.1.1.37
   NAD + 3-(3,5-Diiodo-4-hydroxyphenyl)lactate <-> H+ + NADH + 3,5-Diiodo-4-hydroxyphenylpyruvate  (cytosol)
   Genes: NZ_CP083761_1_2818